Alginate biosynthesis in an organism or community that the file does not name
Subsystem of SRR9205976.asm1 (Gibbons-Lab/2021_microbiome_course_data), a genome-scale metabolic model of an organism or community that the file does not name. It holds 4 reactions and 2 genes.
The model file names no subsystems; reactions are grouped by the subsystem or pathway that their identifiers have in BiGG, VMH, KEGG or MetaCyc, so a group may be only a fragment of its pathway.

- GDP-D-mannose + H2O + 2 NAD+ => GDP D mannuronate + 3 H+ + 2 NADH in the cytosol. GDP mannose 6 dehydrogenase, encoded by k141_33_51.
- 5 GDP D mannuronate [cytosol] + H2O [cytosol] => 5 GDP [cytosol] + 5 H+ [periplasm] + Prealginate KT2440 beta 1 4 linked copolymers of beta D mannuronic acid 5 units [periplasm]. Prealginate biosynthesis from KT2440, no gene assigned.
- 5 Acetyl-CoA [cytosol] + Prealginate KT2440 beta 1 4 linked copolymers of beta D mannuronic acid 5 units [periplasm] => Alginate 5 units of D mannuronate completelly acetylated [periplasm] + 5 CoA [cytosol]. O Acetylation of Alginate  5 units   acetyl coa dependent, encoded by k141_38_399.
- Alginate 5 units of D mannuronate completelly acetylated [periplasm] => Alginate 5 units of D mannuronate completelly acetylated [extracellular space]. Alginate secretion  AlgE dependent, no gene assigned.

Genes: k141_38_399, k141_33_51